Pyruvate metabolism in Bacillus amyloliquefaciens DSM7
Subsystem of AGORA 1.03 Bacillus amyloliquefaciens DSM7, a genome-scale metabolic model of Bacillus amyloliquefaciens DSM7. It holds 17 reactions and 23 genes.

1. aldehyde dehydrogenase (aminoacetaldehyde, nad[c]) (AACGLYDH)
   Aminoacetaldehyde + H2O + NAD+ ⇌ Glycine + 2 H+ + NADH  (cytosol)
   Genes: g.2986.peg.1752 or g.2986.peg.3709 or g.2986.peg.3638

2. 2-Oxogluterate synthase (AKGS)
   CO2 + NADH + Succinyl-CoA → 2-Oxoglutarate + CoA + NAD+  (cytosol)
   Genes: 692420.6.peg.2165 or 692420.6.peg.2166

3. alcohol dehydrogenase (glycerol) (ALCD19), EC 1.1.1.21, 1.1.1.72
   D-Glyceraldehyde + H+ + NADH ⇌ Glycerol + NAD+  (cytosol)
   Genes: g.2986.peg.3048 or g.2986.peg.1104 or g.2986.peg.3182

4. alcohol dehydrogenase (butanol) (ALCD4), EC 1.1.1, 1.1.1.-
   butanol + NAD+ ⇌ Butanal + H+ + NADH  (cytosol)
   Genes: g.2986.peg.2344 or g.2986.peg.2220

5. S lactate acetaldehyde lyase formate forming, irreversible (LACLi)
   (S)-lactate → acetaldehyde + Formate  (cytosol)
   Genes: g.2986.peg.3286

6. acetaldehyde dehydrogenase (acetylating) (ACALD), EC 1.2.1.10
   acetaldehyde + CoA + NAD+ ⇌ Acetyl-CoA + H+ + NADH  (cytosol)

7. Acetyl-CoA:carbon-dioxide ligase (ADP-forming) (ACCOACL)
   Acetyl-CoA + Carboxybiotin-carboxyl-carrier protein → Holocarboxylase (biotin covalent bound to Lys residue of apoC) + Malonyl-CoA  (cytosol)
   Genes: (g.2986.peg.2132 or g.2986.peg.1094) and (g.2986.peg.2482 or g.2986.peg.1094)

8. phosphotransacetylase (PTAr), EC 2.3.1.8
   Acetyl-CoA + phosphate ⇌ Acetyl phosphate + CoA  (cytosol)
   Genes: g.2986.peg.3068

9. acetate kinase (ACKr), EC 2.7.2.1, 2.7.2.15
   acetate + ATP ⇌ Acetyl phosphate + ADP  (cytosol)
   Genes: g.2986.peg.2034

10. acylphosphatase (2) (ACYP_2), EC 3.6.1.7
   Acetyl phosphate + H2O → acetate + H+ + phosphate  (cytosol)
   Genes: g.2986.peg.3471

11. L-Lactate dehydrogenase (ubiquinone) (L_LACD2), EC 1.1.2.3
   (S)-lactate + Ubiquinone-8 → pyruvate + Ubiquinol-8  (cytosol)
   Genes: g.2986.peg.1837 or g.2986.peg.2432

12. L-Lactate dehydrogenase, reversible (L_LACDr)
   2 Ferricytochrome c + (S)-lactate ⇌ 2 Ferrocytochrome C + 2 H+ + pyruvate  (cytosol)
   Genes: g.2986.peg.2432 or g.2986.peg.1837

13. pyruvate oxidase (POX)
   H2O + pyruvate + Ubiquinone-8 → acetate + CO2 + Ubiquinol-8  (cytosol)
   Genes: g.2986.peg.3402

14. L-Lactate dehydrogenase (menaquinone) (L_LACD3), EC 1.1.2.3
   (S)-lactate + Menaquinone 8 → Menaquinol 8 + pyruvate  (cytosol)
   Genes: g.2986.peg.2432 or g.2986.peg.1837

15. Malic Enzyme (NADP) (ME2), EC 1.1.1.40
   (S)-malate(2-) + NADP+ → CO2 + NADPH + pyruvate  (cytosol)
   Genes: g.2986.peg.2244

16. Methylglyoxal Synthase (MGSA), EC 4.2.3.3
   Dihydroxyacetone phosphate → methylglyoxal + phosphate  (cytosol)
   Genes: g.2986.peg.1382

17. Lactoylglutathione Lyase (LGTHL), EC 4.4.1.5
   Reduced glutathione + methylglyoxal → (R)-S-lactoylglutathionate(1-)  (cytosol)
   Genes: g.2986.peg.1024